Anaplerotic Reactions in Limosilactobacillus reuteri
Subsystem of Lreu_20_2 (Lactobacillus_reuteri_MM41A_GEM), a genome-scale metabolic model of Limosilactobacillus reuteri. It holds 5 reactions and 9 genes.
The model file names no subsystems; reactions are grouped by the subsystem or pathway that their identifiers have in BiGG, VMH, KEGG or MetaCyc, so a group may be only a fragment of its pathway.

- L-Malate + NAD+ => CO2 + NADH + Pyruvate in the cytosol. Malic enzyme (NAD) (EC 1.1.1.38, 1.1.1.39), encoded by LRLP16767_RS00040 or LRLP16767_RS00070. Rhea 12653, 12654; KEGG R00214; MetaNetX MNXR101446.
- L-Malate + NADP+ => CO2 + NADPH + Pyruvate in the cytosol. Malic enzyme (NADP) (EC 1.1.1.40), encoded by LRLP16767_RS00070. Rhea 18253, 18254; KEGG R00216; MetaNetX MNXR101443.
- H2O + Diphosphate => H+ + 2 Phosphate in the cytosol. Inorganic diphosphatase (EC 3.6.1.1), encoded by LRLP16767_RS03640 or (LRLP16767_RS04295 or b2744_missing or b4226_missing). Rhea 24576, 24577; KEGG R00004; MetaNetX MNXR100808.
- H2O + Inorganic triphosphate => H+ + Phosphate + Diphosphate in the cytosol. Inorganic triphosphatase (EC 3.6.1.25), encoded by (LRLP16767_RS04295 or b2744_missing) or (lp_0841_missing or LRLP16767_RS04295 or LRLP16767_RS08715). Rhea 14157, 14158; KEGG R00138; MetaNetX MNXR103069.
- ATP + Oxaloacetate => ADP + CO2 + Phosphoenolpyruvate in the cytosol. phosphoenolpyruvate carboxykinase (EC 4.1.1.49), encoded by LRLP16767_RS04735. Rhea 18617, 18618; KEGG R00341; MetaNetX MNXR103099.